Pathway: D-Amino acid metabolism - Leptospira borgpetersenii JB197
KEGG pathway lbj00470
Organism: Leptospira borgpetersenii JB197 (Prokaryotes > Bacteria > Spirochaetota > Leptospira)
Genes are placed on KEGG's reference pathway by orthology. The organism may not use every step.
Class: Metabolism > Metabolism of other amino acids

## Reactions
* L-Alanine <=> D-Alanine (R00401, EC 5.1.1.1). Catalysed by alanine racemase: alr (LBJ_4232).
* D-Alanine => D-Alanyl-D-alanine. ATP + 2 D-Alanine <=> ADP + Orthophosphate + D-Alanyl-D-alanine (R01150, EC 6.3.2.4). Catalysed by D-alanine-D-alanine ligase: ddlA (LBJ_1946), LBJ_2005.
* D-Glutamine => D-Glutamate. D-Glutamine + H2O <=> D-Glutamate + Ammonia (R01579, EC 3.5.1.2). Catalysed by phosphoribosylformylglycinamidine synthase subunit PurQ / glutaminase: LBJ_0700.
* D-Glutamate => UDP-N-acetylmuramoyl-L-alanyl-D-glutamate. ATP + UDP-N-acetylmuramoyl-L-alanine + D-Glutamate <=> ADP + Orthophosphate + UDP-N-acetylmuramoyl-L-alanyl-D-glutamate (R02783, EC 6.3.2.9). Catalysed by UDP-N-acetylmuramoylalanine--D-glutamate ligase: murD (LBJ_0789).
* L-Glutamate <=> D-Glutamate (R00260, EC 5.1.1.3). Catalysed by glutamate racemase: murI (LBJ_2292).
* LL-2,6-Diaminoheptanedioate <=> meso-2,6-Diaminoheptanedioate (R02735, EC 5.1.1.7). Catalysed by diaminopimelate epimerase: dapF (LBJ_0071).
* meso-2,6-Diaminoheptanedioate => L-Lysine. meso-2,6-Diaminoheptanedioate <=> L-Lysine + CO2 (R00451, EC 4.1.1.20). Catalysed by diaminopimelate decarboxylase: lysA (LBJ_0281).
